Pseudomonas_aeruginosa_RSW1_SEED_model (liaochen1988/Source_code_for_Pseudomonas_Metabolomics_Paper): Galactose metabolism
Organism: Pseudomonas aeruginosa
3 reactions and 4 genes.
The model file names no subsystems; reactions are grouped by the subsystem or pathway that their identifiers have in BiGG, VMH, KEGG or MetaCyc, so a group may be only a fragment of its pathway.

reaction | equation | compartment | EC | gene rule | PMID
rxn02314_c0: ATP:D-tagatose-6-phosphate 1-phosphotransferase | ATP + D-Tagatose 6-phosphate <=> ADP + H+ + D-Tagatose 1,6-biphosphate | cytosol_0 | 2.7.1.11, 2.7.1.144, 2.7.1.56 | unknown gene and fig|287.6644.peg.1528 | -
rxn00214_c0: UDPglucose 4-epimerase | UDP-glucose <=> UDP-galactose | cytosol_0 | 5.1.3.2 | fig|287.6644.peg.1954 or fig|287.6644.peg.964 | -
rxn00783_c0: 2 dehydro 3 deoxy D galactonate 6 phosphate D glyceraldehyde 3 phosphate lyase pyruvate forming | 2-Dehydro-3-deoxy-D-galactonate 6-phosphate <=> Pyruvate + Glyceraldehyde3-phosphate | cytosol_0 | 4.1.2.21, 4.1.2.55 | fig|287.6644.peg.655 | -

Genes: fig|287.6644.peg.1528, fig|287.6644.peg.1954, fig|287.6644.peg.964, fig|287.6644.peg.655